ectoine biosynthesis in Citrobacter portucalensis
Subsystem of Citrobacter_portucalensis_Metacyc (JunGeng/Microbiota-D3), a genome-scale metabolic model of Citrobacter portucalensis. It holds 3 reactions and 7 genes.

1. aspartate kinase;aspartokinase (ASPARTATEKIN-RXN), EC 2.7.2.4
   ATP + L-aspartate -> ADP + L-aspartyl-4-phosphate  (system)
   Genes: WP_003829761.1 or WP_008787044.1 or lysC [WP_048224056.1] or WP_079935020.1

2. aspartate semialdehyde dehydrogenase;aspartate-beta-semialdehyde dehydrogenase;aspartate-semialdehyde dehydrogenase (ASPARTATE-SEMIALDEHYDE-DEHYDROGENASE-RXN), EC 1.2.1.11
   L-aspartate 4-semialdehyde + NADP+ + phosphate <-> L-aspartyl-4-phosphate + NADPH + H+  (system)
   Genes: asd [WP_003827614.1] or LY264_RS07520 [WP_008785360.1]

3. diaminobutyrate aminotransferase;L-2,4-diaminobutyrate:2-ketoglutarate 4-aminotransferase;diaminobutyrate--2-oxoglutarate transaminase;diaminobutyratemdash2-oxoglutarate transaminase;diaminobutyrate-2-oxoglutarate transaminase;L-2,4-diaminobutyrate aminotransferase (R101-RXN), EC 2.6.1.76
   2-oxoglutarate + L-2,4-diaminobutanoate <-> L-glutamate + L-aspartate 4-semialdehyde  (system)
   Genes: LY264_RS11435 [WP_008784983.1]